# Cardiolipin Biosynthesis CL(a-13:0/a-25:0/i-24:0/a-13:0) (SMP0045241, PW046145)

Organism: Homo sapiens
Category: Disease

## Summary
Cardiolipin (CL) is an important component of the inner mitochondrial membrane where it constitutes about 20% of the total lipid composition. It is essential for the optimal function of numerous enzymes that are involved in mitochondrial energy metabolism. (Wikipedia) Cardiolipin biosynthesis occurs mainly in the mitochondria, but there also exists an alternative synthesis route for CDP-diacylglycerol that takes place in the endoplasmic reticulum. This second route may supplement this pathway. All membrane-localized enzymes are coloured dark green in the image. First, dihydroxyacetone phosphate (or glycerone phosphate) from glycolysis is used by the cytosolic enzyme glycerol-3-phosphate dehydrogenase [NAD(+)] to synthesize sn-glycerol 3-phosphate. Second, the mitochondrial outer membrane enzyme glycerol-3-phosphate acyltransferase esterifies an acyl-group to the sn-1 position of sn-glycerol 3-phosphate to form 1-acyl-sn-glycerol 3-phosphate (lysophosphatidic acid or LPA). Third, the enzyme 1-acyl-sn-glycerol-3-phosphate acyltransferase converts LPA into phosphatidic acid (PA or 1,2-diacyl-sn-glycerol 3-phosphate) by esterifying an acyl-group to the sn-2 position of the glycerol backbone. PA is then transferred to the inner mitochondrial membrane to continue cardiolipin synthesis. Fourth, magnesium-dependent phosphatidate cytidylyltransferase catalyzes the conversion of PA into CDP-diacylglycerol. Fifth, CDP-diacylglycerol--glycerol-3-phosphate 3-phosphatidyltransferase synthesizes phosphatidylglycerophosphate (PGP). Sixth, phosphatidylglycerophosphatase and protein-tyrosine phosphatase dephosphorylates PGP to form phosphatidylglycerol (PG). Last, cardiolipin synthase catalyzes the synthesis of cardiolipin by transferring a phosphatidyl group from a second CDP-diacylglycerol to PG. It requires a divalent metal cation cofactor. Newly synthesized cardiolipins undergo remodeling, a process carried out by the enzyme tafazzin. A mutated tafazzin gene disrupts this post-synthetic remodeling and causes Barth syndrome (BTHS), an X-linked human disease (PMID: 16973164). BTHS patients seem to lack acyl specificity and consequently, many potential cardiolipin species can exist (PMID: 16226238).

## Steps
1. NADH + Dihydroxyacetone phosphate + Hydrogen Ion => NAD + Glycerol 3-phosphate; catalyst: Glycerol-3-phosphate dehydrogenase [NAD(+)], cytoplasmic (GPD1)
2. Anteisotridecanoyl-CoA + Glycerol 3-phosphate => Coenzyme A + LPA(a-13:0/0:0); catalyst: Glycerol-3-phosphate acyltransferase 1, mitochondrial (GPAM)
3. Anteisopentacosanoyl-CoA + LPA(a-13:0/0:0) => Coenzyme A + PA(a-13:0/a-25:0); catalyst: 1-acyl-sn-glycerol-3-phosphate acyltransferase epsilon (AGPAT5)
4. Cytidine triphosphate + PA(a-13:0/a-25:0) => CDP-DG(a-13:0/a-25:0) + Pyrophosphate; catalyst: Phosphatidate cytidylyltransferase 2 (CDS2); EC 2.7.7.41
5. CDP-DG(a-13:0/a-25:0) + Glycerol 3-phosphate => PGP(a-13:0/a-25:0) + Cytidine monophosphate; catalyst: CDP-diacylglycerol--glycerol-3-phosphate 3-phosphatidyltransferase, mitochondrial (PGS1); EC 2.7.8.5
6. PGP(a-13:0/a-25:0) + Water => PG(a-13:0/a-25:0) + Phosphate; catalyst: Phosphatidylglycerophosphatase and protein-tyrosine phosphatase 1 (PTPMT1)
7. CDP-DG(i-24:0/a-13:0) + PG(a-13:0/a-25:0) => Cytidine monophosphate + CL(a-13:0/a-25:0/i-24:0/a-13:0); catalyst: Cardiolipin synthase (CRLS1)

## Linked pathways
Glycolysis via Dihydroxyacetone phosphate

## Proteins
Phosphatidate cytidylyltransferase 2 (CDS2, O95674); Cardiolipin synthase (CRLS1, Q9UJA2); CDP-diacylglycerol--glycerol-3-phosphate 3-phosphatidyltransferase, mitochondrial (PGS1, Q32NB8); Glycerol-3-phosphate acyltransferase 1, mitochondrial (GPAM, Q9HCL2); Glycerol-3-phosphate dehydrogenase [NAD(+)], cytoplasmic (GPD1, P21695); Phosphatidylglycerophosphatase and protein-tyrosine phosphatase 1 (PTPMT1, Q8WUK0); 1-acyl-sn-glycerol-3-phosphate acyltransferase epsilon (AGPAT5, Q9NUQ2)

## Metabolites
Anteisopentacosanoyl-CoA; Anteisotridecanoyl-CoA; CDP-DG(a-13:0/a-25:0); CDP-DG(i-24:0/a-13:0); CL(a-13:0/a-25:0/i-24:0/a-13:0); Coenzyme A; Cytidine monophosphate; Cytidine triphosphate; Dihydroxyacetone phosphate; Glycerol 3-phosphate; Hydrogen Ion; LPA(a-13:0/0:0); NAD; NADH; PA(a-13:0/a-25:0); PG(a-13:0/a-25:0); PGP(a-13:0/a-25:0); Phosphate; Pyrophosphate; Water

## References
PMID 16678169, PMID 21173190, PMID 22409430, PMID 18238778, PMID 16460752, PMID 24549054, PMID 7772607, PMID 14702039, PMID 17974005